A KEGG organism pathway
Organism: Chthonomonas calidirosea (Prokaryotes > Bacteria > Armatimonadota > Chthonomonas) (part 3 of 6)
Projected from a reference pathway through KEGG orthologs, so not all of it need apply to this organism.

## Reaction sequence 36 (genes listed for only part of it)
2. 4-Phospho-L-aspartate <=> L-Aspartate 4-semialdehyde. Reaction R02291 (CCALI_02467), as in step 2 of reaction sequence 6.
3. L-Aspartate 4-semialdehyde <=> (2S,4S)-4-Hydroxy-2,3,4,5-tetrahydrodipicolinate. Reaction R10147 (CCALI_02466, CCALI_02774), as in step 3 of reaction sequence 6.
4. (2S,4S)-4-Hydroxy-2,3,4,5-tetrahydrodipicolinate <=> 2,3,4,5-Tetrahydrodipicolinate. Reaction R04198 (CCALI_01539), as in step 4 of reaction sequence 6. Alternatively: Reaction R04199 (CCALI_01539), as in step 4 of reaction sequence 6.
5. 2,3,4,5-Tetrahydrodipicolinate <=> N-Succinyl-2-L-amino-6-oxoheptanedioate. Reaction R04365. No gene is listed for this step.
6. N-Succinyl-2-L-amino-6-oxoheptanedioate <=> N-Succinyl-LL-2,6-diaminoheptanedioate. N-Succinyl-LL-2,6-diaminoheptanedioate + 2-Oxoglutarate <=> N-Succinyl-2-L-amino-6-oxoheptanedioate + L-Glutamate (R04475, EC 2.6.1.17). Catalysed by acetylornithine/N-succinyldiaminopimelate aminotransferase: CCALI_02163.
7. N-Succinyl-LL-2,6-diaminoheptanedioate <=> LL-2,6-Diaminoheptanedioate. N-Succinyl-LL-2,6-diaminoheptanedioate + H2O <=> Succinate + LL-2,6-Diaminoheptanedioate (R02734, EC 3.5.1.18). Catalysed by succinyl-diaminopimelate desuccinylase: CCALI_00701.
8. LL-2,6-Diaminoheptanedioate <=> meso-2,6-Diaminoheptanedioate. Reaction R02735 (CCALI_00460, CCALI_00521), as in step 6 of reaction sequence 6.
9. meso-2,6-Diaminoheptanedioate <=> L-Lysine. Reaction R00451 (CCALI_02587), as in step 7 of reaction sequence 6.

## Reaction sequence 37 (genes listed for only part of it)
1. GTP <=> 2,5-Diamino-6-(5-phospho-D-ribosylamino)pyrimidin-4(3H)-one. GTP + 4 H2O <=> Formate + 2,5-Diamino-6-(5-phospho-D-ribosylamino)pyrimidin-4(3H)-one + 2 Orthophosphate (R00425, EC 3.5.4.25). Catalysed by 3,4-dihydroxy 2-butanone 4-phosphate synthase / GTP cyclohydrolase II: CCALI_00836.
2. 2,5-Diamino-6-(5-phospho-D-ribosylamino)pyrimidin-4(3H)-one <=> 5-Amino-6-(5'-phosphoribosylamino)uracil. 2,5-Diamino-6-(5-phospho-D-ribosylamino)pyrimidin-4(3H)-one + H2O <=> 5-Amino-6-(5'-phosphoribosylamino)uracil + Ammonia (R03459, EC 3.5.4.26). Catalysed by diaminohydroxyphosphoribosylaminopyrimidine deaminase / 5-amino-6-(5-phosphoribosylamino)uracil reductase: CCALI_00796.
3. 5-Amino-6-(5'-phosphoribosylamino)uracil <=> 5-Amino-6-(5'-phospho-D-ribitylamino)uracil. 5-Amino-6-(5'-phospho-D-ribitylamino)uracil + NADP+ <=> 5-Amino-6-(5'-phosphoribosylamino)uracil + NADPH + H+ (R03458, EC 1.1.1.193). Catalysed by diaminohydroxyphosphoribosylaminopyrimidine deaminase / 5-amino-6-(5-phosphoribosylamino)uracil reductase: CCALI_00796.
4. 5-Amino-6-(5'-phospho-D-ribitylamino)uracil <=> 5-Amino-6-(1-D-ribitylamino)uracil. Reaction R07280. No gene is listed for this step.
5. New starting compound: D-Ribulose 5-phosphate <=> L-3,4-Dihydroxybutan-2-one 4-phosphate. D-Ribulose 5-phosphate <=> L-3,4-Dihydroxybutan-2-one 4-phosphate + Formate (R07281, EC 4.1.99.12). Catalysed by 3,4-dihydroxy 2-butanone 4-phosphate synthase / GTP cyclohydrolase II: CCALI_00836.
6. 5-Amino-6-(1-D-ribitylamino)uracil + L-3,4-Dihydroxybutan-2-one 4-phosphate <=> 6,7-Dimethyl-8-(D-ribityl)lumazine. 5-Amino-6-(1-D-ribitylamino)uracil + L-3,4-Dihydroxybutan-2-one 4-phosphate <=> 6,7-Dimethyl-8-(D-ribityl)lumazine + 2 H2O + Orthophosphate (R04457, EC 2.5.1.78). Catalysed by 6,7-dimethyl-8-ribityllumazine synthase: CCALI_00837.
7. 6,7-Dimethyl-8-(D-ribityl)lumazine <=> Riboflavin. 2 6,7-Dimethyl-8-(D-ribityl)lumazine <=> Riboflavin + 5-Amino-6-(1-D-ribitylamino)uracil (R00066, EC 2.5.1.9). Catalysed by riboflavin synthase: CCALI_00285.
8. Riboflavin <=> FMN. ATP + Riboflavin <=> ADP + FMN (R00549, EC 2.7.1.26). Catalysed by riboflavin kinase / FMN adenylyltransferase: CCALI_02170.
9. FMN <=> FAD. ATP + FMN <=> Diphosphate + FAD (R00161, EC 2.7.7.2). Catalysed by riboflavin kinase / FMN adenylyltransferase: CCALI_02170.

## Reaction sequence 38
1. ADP <=> dADP. dADP + Thioredoxin disulfide + H2O <=> Thioredoxin + ADP (R02017, EC 1.17.4.1). Catalysed by ribonucleoside-diphosphate reductase alpha chain: CCALI_02898.
2. dADP <=> dATP. ATP + dADP <=> ADP + dATP (R01137, EC 2.7.4.6). Catalysed by nucleoside-diphosphate kinase: CCALI_01204.
3. New starting compound: GDP <=> dGDP. dGDP + Thioredoxin disulfide + H2O <=> GDP + Thioredoxin (R02019, EC 1.17.4.1). Catalysed by ribonucleoside-diphosphate reductase alpha chain: CCALI_02898.
4. dGDP <=> dGTP. ATP + dGDP <=> ADP + dGTP (R01857, EC 2.7.4.6). Catalysed by nucleoside-diphosphate kinase: CCALI_01204.
5. New starting compound: CDP <=> dCDP. dCDP + Thioredoxin disulfide + H2O <=> Thioredoxin + CDP (R02024, EC 1.17.4.1). Catalysed by ribonucleoside-diphosphate reductase alpha chain: CCALI_02898.
6. dCDP <=> dCTP. ATP + dCDP <=> ADP + dCTP (R02326, EC 2.7.4.6). Catalysed by nucleoside-diphosphate kinase: CCALI_01204.
7. New starting compound: UDP <=> dUDP. dUDP + Thioredoxin disulfide + H2O <=> Thioredoxin + UDP (R02018, EC 1.17.4.1). Catalysed by ribonucleoside-diphosphate reductase alpha chain: CCALI_02898.
8. dUDP <=> dUTP. ATP + dUDP <=> ADP + dUTP (R02331, EC 2.7.4.6). Catalysed by nucleoside-diphosphate kinase: CCALI_01204.

## Reaction sequence 39 (genes listed for only part of it)
1. D-Glyceraldehyde 3-phosphate + Pyruvate <=> 1-Deoxy-D-xylulose 5-phosphate. Pyruvate + D-Glyceraldehyde 3-phosphate <=> 1-Deoxy-D-xylulose 5-phosphate + CO2 (R05636, EC 2.2.1.7). Catalysed by 1-deoxy-D-xylulose-5-phosphate synthase: CCALI_01944.
2. 1-Deoxy-D-xylulose 5-phosphate <=> 2-C-Methyl-D-erythritol 4-phosphate. 2-C-Methyl-D-erythritol 4-phosphate + NADP+ <=> 1-Deoxy-D-xylulose 5-phosphate + NADPH + H+ (R05688, EC 1.1.1.267). Catalysed by 1-deoxy-D-xylulose-5-phosphate reductoisomerase: CCALI_01534.
3. 2-C-Methyl-D-erythritol 4-phosphate <=> 4-(Cytidine 5'-diphospho)-2-C-methyl-D-erythritol. 2-C-Methyl-D-erythritol 4-phosphate + CTP <=> 4-(Cytidine 5'-diphospho)-2-C-methyl-D-erythritol + Diphosphate (R05633, EC 2.7.7.60). Catalysed by 2-C-methyl-D-erythritol 4-phosphate cytidylyltransferase / 2-C-methyl-D-erythritol 2,4-cyclodiphosphate synthase: CCALI_00036.
4. 4-(Cytidine 5'-diphospho)-2-C-methyl-D-erythritol <=> 2-Phospho-4-(cytidine 5'-diphospho)-2-C-methyl-D-erythritol. 4-(Cytidine 5'-diphospho)-2-C-methyl-D-erythritol + ATP <=> 2-Phospho-4-(cytidine 5'-diphospho)-2-C-methyl-D-erythritol + ADP (R05634, EC 2.7.1.148). Catalysed by 4-diphosphocytidyl-2-C-methyl-D-erythritol kinase: CCALI_02091.
5. 2-Phospho-4-(cytidine 5'-diphospho)-2-C-methyl-D-erythritol <=> 2-C-Methyl-D-erythritol 2,4-cyclodiphosphate. 2-Phospho-4-(cytidine 5'-diphospho)-2-C-methyl-D-erythritol <=> 2-C-Methyl-D-erythritol 2,4-cyclodiphosphate + CMP (R05637, EC 4.6.1.12). Catalysed by 2-C-methyl-D-erythritol 4-phosphate cytidylyltransferase / 2-C-methyl-D-erythritol 2,4-cyclodiphosphate synthase: CCALI_00036.
6. 2-C-Methyl-D-erythritol 2,4-cyclodiphosphate <=> 1-Hydroxy-2-methyl-2-butenyl 4-diphosphate. 2-C-Methyl-D-erythritol 2,4-cyclodiphosphate + 2 Reduced ferredoxin <=> 1-Hydroxy-2-methyl-2-butenyl 4-diphosphate + H2O + 2 Oxidized ferredoxin (R08689, EC 1.17.7.1). Catalysed by (E)-4-hydroxy-3-methylbut-2-enyl-diphosphate synthase: CCALI_01884. Alternatively: 1-Hydroxy-2-methyl-2-butenyl 4-diphosphate + H2O + Oxidized flavodoxin <=> 2-C-Methyl-D-erythritol 2,4-cyclodiphosphate + Reduced flavodoxin (R10859, EC 1.17.7.3). Catalysed by (E)-4-hydroxy-3-methylbut-2-enyl-diphosphate synthase: CCALI_01884.
7. 1-Hydroxy-2-methyl-2-butenyl 4-diphosphate <=> Isopentenyl diphosphate. 1-Hydroxy-2-methyl-2-butenyl 4-diphosphate + 2 Reduced ferredoxin + 2 H+ <=> Isopentenyl diphosphate + 2 Oxidized ferredoxin + H2O (R05884, EC 1.17.7.4). Catalysed by 4-hydroxy-3-methylbut-2-en-1-yl diphosphate reductase: CCALI_00061.
8. Isopentenyl diphosphate <=> Dimethylallyl diphosphate. Reaction R01123. No gene is listed for this step.

## Reaction sequence 40 (genes listed for only part of it)
1. Malonyl-[acyl-carrier protein] <=> Malonyl-[acp] methyl ester. Reaction R09543. No gene is listed for this step.
2. Malonyl-[acp] methyl ester <=> 3-Ketoglutaryl-[acp] methyl ester. Malonyl-[acp] methyl ester + Malonyl-[acyl-carrier protein] <=> 3-Ketoglutaryl-[acp] methyl ester + CO2 + Acyl-carrier protein (R10115, EC 2.3.1.179). Catalysed by 3-oxoacyl-[acyl-carrier-protein] synthase II: CCALI_00236.
3. 3-Ketoglutaryl-[acp] methyl ester <=> 3-Hydroxyglutaryl-[acp] methyl ester. 3-Ketoglutaryl-[acp] methyl ester + NADPH + H+ <=> 3-Hydroxyglutaryl-[acp] methyl ester + NADP+ (R10116, EC 1.1.1.100). Catalysed by 3-oxoacyl-[acyl-carrier protein] reductase: CCALI_00238, CCALI_00441, CCALI_01037, CCALI_01618.
4. 3-Hydroxyglutaryl-[acp] methyl ester <=> Enoylglutaryl-[acp] methyl ester. 3-Hydroxyglutaryl-[acp] methyl ester <=> Enoylglutaryl-[acp] methyl ester + H2O (R10117, EC 4.2.1.59). Catalysed by 3-hydroxyacyl-[acyl-carrier-protein] dehydratase: CCALI_02230.
5. Enoylglutaryl-[acp] methyl ester <=> Glutaryl-[acp] methyl ester. Enoylglutaryl-[acp] methyl ester + NADPH + H+ <=> Glutaryl-[acp] methyl ester + NADP+ (R10118, EC 1.3.1.10). Catalysed by enoyl-[acyl-carrier protein] reductase I: CCALI_00466.
6. Glutaryl-[acp] methyl ester <=> 3-Ketopimeloyl-[acp] methyl ester. Glutaryl-[acp] methyl ester + Malonyl-[acyl-carrier protein] <=> 3-Ketopimeloyl-[acp] methyl ester + CO2 + Acyl-carrier protein (R10119, EC 2.3.1.179). Catalysed by 3-oxoacyl-[acyl-carrier-protein] synthase II: CCALI_00236.
7. 3-Ketopimeloyl-[acp] methyl ester <=> 3-Hydroxypimeloyl-[acp] methyl ester. 3-Ketopimeloyl-[acp] methyl ester + NADPH + H+ <=> 3-Hydroxypimeloyl-[acp] methyl ester + NADP+ (R10120, EC 1.1.1.100). Catalysed by 3-oxoacyl-[acyl-carrier protein] reductase: CCALI_00238, CCALI_00441, CCALI_01037, CCALI_01618.
8. 3-Hydroxypimeloyl-[acp] methyl ester <=> Enoylpimeloyl-[acp] methyl ester. 3-Hydroxypimeloyl-[acp] methyl ester <=> Enoylpimeloyl-[acp] methyl ester + H2O (R10121, EC 4.2.1.59). Catalysed by 3-hydroxyacyl-[acyl-carrier-protein] dehydratase: CCALI_02230.
9. Enoylpimeloyl-[acp] methyl ester <=> Pimeloyl-[acyl-carrier protein] methyl ester. Enoylpimeloyl-[acp] methyl ester + NADPH + H+ <=> Pimeloyl-[acyl-carrier protein] methyl ester + NADP+ (R10122, EC 1.3.1.10). Catalysed by enoyl-[acyl-carrier protein] reductase I: CCALI_00466.
10. Pimeloyl-[acyl-carrier protein] methyl ester <=> Pimeloyl-[acyl-carrier protein]. Reaction R09725. No gene is listed for this step.

## Reaction sequence 41
1. L-Glutamine <=> Carbamoyl phosphate. Reaction R00575 (CCALI_00107, CCALI_00110, CCALI_00114), as in step 2 of reaction sequence 12.
2. Carbamoyl phosphate <=> N-Carbamoyl-L-aspartate. Carbamoyl phosphate + L-Aspartate <=> Orthophosphate + N-Carbamoyl-L-aspartate (R01397, EC 2.1.3.2). Catalysed by aspartate carbamoyltransferase catalytic subunit: CCALI_00117.
3. N-Carbamoyl-L-aspartate <=> (S)-Dihydroorotate. (S)-Dihydroorotate + H2O <=> N-Carbamoyl-L-aspartate (R01993, EC 3.5.2.3). Catalysed by dihydroorotase: CCALI_00116.
4. (S)-Dihydroorotate <=> Orotate. (S)-Dihydroorotate + Quinone <=> Orotate + Hydroquinone (R01868, EC 1.3.5.2). Catalysed by dihydroorotate dehydrogenase: CCALI_02694. Alternatively: (S)-Dihydroorotate + NAD+ <=> Orotate + H+ + NADH (R01869, EC 1.3.1.14). Catalysed by dihydroorotate dehydrogenase electron transfer subunit: CCALI_00361.
5. Orotate + 5-Phospho-alpha-D-ribose 1-diphosphate <=> Orotidine 5'-phosphate. Orotidine 5'-phosphate + Diphosphate <=> Orotate + 5-Phospho-alpha-D-ribose 1-diphosphate (R01870, EC 2.4.2.10). Catalysed by orotate phosphoribosyltransferase: CCALI_00213.
6. Orotidine 5'-phosphate <=> UMP. Orotidine 5'-phosphate <=> UMP + CO2 (R00965, EC 4.1.1.23). Catalysed by orotidine-5'-phosphate decarboxylase: CCALI_01126.

## Reaction sequence 42 (genes listed for only part of it)
1. L-Leucine <=> 4-Methyl-2-oxopentanoate. L-Leucine + 2-Oxoglutarate <=> 4-Methyl-2-oxopentanoate + L-Glutamate (R01090, EC 2.6.1.42). Catalysed by branched-chain amino acid aminotransferase: CCALI_02667.
2. 4-Methyl-2-oxopentanoate + Enzyme N6-(lipoyl)lysine => [Dihydrolipoyllysine-residue (2-methylpropanoyl)transferase] S-(3-methylbutanoyl)dihydrolipoyllysine. 4-Methyl-2-oxopentanoate + Thiamin diphosphate <=> 3-Methyl-1-hydroxybutyl-ThPP + CO2 (R07601, EC 1.2.4.4). Catalysed by 2-oxoisovalerate dehydrogenase E1 component: CCALI_01287, CCALI_01594. Then: 3-Methyl-1-hydroxybutyl-ThPP + Enzyme N6-(lipoyl)lysine <=> [Dihydrolipoyllysine-residue (2-methylpropanoyl)transferase] S-(3-methylbutanoyl)dihydrolipoyllysine + Thiamin diphosphate (R07602, EC 1.2.4.4). Catalysed by 2-oxoisovalerate dehydrogenase E1 component: CCALI_01287, CCALI_01594.
3. [Dihydrolipoyllysine-residue (2-methylpropanoyl)transferase] S-(3-methylbutanoyl)dihydrolipoyllysine <=> 3-Methylbutanoyl-CoA + Enzyme N6-(dihydrolipoyl)lysine. Reaction R04097. No gene is listed for this step.
4. Enzyme N6-(dihydrolipoyl)lysine <=> Enzyme N6-(lipoyl)lysine. Reaction R07618 (CCALI_00365), as in step 6 of reaction sequence 33.
5. From the product of step 3: 3-Methylbutanoyl-CoA <=> 3-Methylcrotonyl-CoA. Reaction R04095. No gene is listed for this step.
6. 3-Methylcrotonyl-CoA <=> 3-Methylglutaconyl-CoA. ATP + 3-Methylcrotonyl-CoA + HCO3- <=> ADP + Orthophosphate + 3-Methylglutaconyl-CoA (R04138, EC 6.4.1.4). Catalysed by 3-methylcrotonyl-CoA carboxylase beta subunit: CCALI_02200.
7. 3-Methylglutaconyl-CoA <=> (S)-3-Hydroxy-3-methylglutaryl-CoA. (S)-3-Hydroxy-3-methylglutaryl-CoA <=> 3-Methylglutaconyl-CoA + H2O (R02085, EC 4.2.1.18). Catalysed by methylglutaconyl-CoA hydratase: CCALI_01441.
8. (S)-3-Hydroxy-3-methylglutaryl-CoA <=> Acetoacetate. (S)-3-Hydroxy-3-methylglutaryl-CoA <=> Acetyl-CoA + Acetoacetate (R01360, EC 4.1.3.4). Catalysed by hydroxymethylglutaryl-CoA lyase: CCALI_01438.

## Reaction sequence 43 (genes listed for only part of it)
1. UDP-N-acetyl-alpha-D-glucosamine <=> UDP-3-O-(3-hydroxytetradecanoyl)-N-acetylglucosamine. (3R)-3-Hydroxytetradecanoyl-[acyl-carrier protein] + UDP-N-acetyl-alpha-D-glucosamine <=> Acyl-carrier protein + UDP-3-O-(3-hydroxytetradecanoyl)-N-acetylglucosamine (R04567, EC 2.3.1.129). Catalysed by UDP-N-acetylglucosamine acyltransferase: CCALI_02229.
2. UDP-3-O-(3-hydroxytetradecanoyl)-N-acetylglucosamine <=> UDP-3-O-(3-hydroxytetradecanoyl)-D-glucosamine. UDP-3-O-(3-hydroxytetradecanoyl)-N-acetylglucosamine + H2O <=> UDP-3-O-(3-hydroxytetradecanoyl)-D-glucosamine + Acetate (R04587, EC 3.5.1.108). Catalysed by UDP-3-O-[3-hydroxymyristoyl] N-acetylglucosamine deacetylase: CCALI_02231.
3. UDP-3-O-(3-hydroxytetradecanoyl)-D-glucosamine <=> UDP-2,3-bis(3-hydroxytetradecanoyl)glucosamine. UDP-3-O-(3-hydroxytetradecanoyl)-D-glucosamine + (3R)-3-Hydroxytetradecanoyl-[acyl-carrier protein] <=> UDP-2,3-bis(3-hydroxytetradecanoyl)glucosamine + Acyl-carrier protein (R04550, EC 2.3.1.191). Catalysed by UDP-3-O-[3-hydroxymyristoyl] glucosamine N-acyltransferase: CCALI_02232.
4. UDP-2,3-bis(3-hydroxytetradecanoyl)glucosamine <=> Lipid X. Reaction R04549. No gene is listed for this step.
5. UDP-2,3-bis(3-hydroxytetradecanoyl)glucosamine + Lipid X <=> Lipid A disaccharide. UDP-2,3-bis(3-hydroxytetradecanoyl)glucosamine + Lipid X <=> UDP + Lipid A disaccharide (R04606, EC 2.4.1.182). Catalysed by lipid-A-disaccharide synthase: CCALI_02228.
6. Lipid A disaccharide <=> 2,3,2'3'-Tetrakis(3-hydroxytetradecanoyl)-D-glucosaminyl-1,6-beta-D-glucosamine 1,4'-bisphosphate. ATP + Lipid A disaccharide <=> ADP + 2,3,2'3'-Tetrakis(3-hydroxytetradecanoyl)-D-glucosaminyl-1,6-beta-D-glucosamine 1,4'-bisphosphate (R04657, EC 2.7.1.130). Catalysed by tetraacyldisaccharide 4'-kinase: CCALI_01946.
7. 2,3,2'3'-Tetrakis(3-hydroxytetradecanoyl)-D-glucosaminyl-1,6-beta-D-glucosamine 1,4'-bisphosphate <=> 3-Deoxy-D-manno-octulosonyl-lipid IV(A). 2,3,2'3'-Tetrakis(3-hydroxytetradecanoyl)-D-glucosaminyl-1,6-beta-D-glucosamine 1,4'-bisphosphate + CMP-3-deoxy-D-manno-octulosonate <=> 3-Deoxy-D-manno-octulosonyl-lipid IV(A) + CMP (R04658, EC 2.4.99.12). Catalysed by 3-deoxy-D-manno-octulosonic-acid transferase: CCALI_01945.
8. 3-Deoxy-D-manno-octulosonyl-lipid IV(A) <=> KDO2-lipid IVA. 3-Deoxy-D-manno-octulosonyl-lipid IV(A) + CMP-3-deoxy-D-manno-octulosonate <=> KDO2-lipid IVA + CMP (R05074, EC 2.4.99.13). Catalysed by 3-deoxy-D-manno-octulosonic-acid transferase: CCALI_01945.
9. KDO2-lipid IVA <=> Lauroyl-KDO2-lipid IV(A). Reaction R05146. No gene is listed for this step.
10. Lauroyl-KDO2-lipid IV(A) <=> KDO2-lipid A. Reaction R05075. No gene is listed for this step.

## Reaction sequence 44 (genes listed for only part of it)
1. Oxaloacetate + Propanoyl-CoA <=> 2-Methylcitrate. 2-Methylcitrate + CoA <=> Propanoyl-CoA + Oxaloacetate + H2O (R00931, EC 2.3.3.5). Catalysed by 2-methylcitrate synthase: CCALI_01310.
2. 2-Methylcitrate <=> 2-Methyl-trans-aconitate. Reaction R11263. No gene is listed for this step.
3. 2-Methyl-trans-aconitate <=> (Z)-But-2-ene-1,2,3-tricarboxylate. Reaction R11264. No gene is listed for this step.
- Alternative to steps 2-3: 2-Methylcitrate <=> (Z)-But-2-ene-1,2,3-tricarboxylate. 2-Methylcitrate <=> (Z)-But-2-ene-1,2,3-tricarboxylate + H2O (R04424, EC 4.2.1.79). Catalysed by 2-methylcitrate dehydratase: CCALI_01700.
4. (Z)-But-2-ene-1,2,3-tricarboxylate <=> (2S,3R)-3-Hydroxybutane-1,2,3-tricarboxylate. (2S,3R)-3-Hydroxybutane-1,2,3-tricarboxylate <=> (Z)-But-2-ene-1,2,3-tricarboxylate + H2O (R04425, EC 4.2.1.99). Catalysed by aconitate hydratase A / 2-methylisocitrate dehydratase: CCALI_02547.
5. (2S,3R)-3-Hydroxybutane-1,2,3-tricarboxylate <=> Succinate. (2S,3R)-3-Hydroxybutane-1,2,3-tricarboxylate <=> Pyruvate + Succinate (R00409, EC 4.1.3.30). Catalysed by methylisocitrate lyase: CCALI_01699.
6. Succinate <=> Fumarate. Reaction R02164 (CCALI_00474, CCALI_00475), as in step 8 of reaction sequence 33.
7. Fumarate <=> (S)-Malate. Reaction R01082 (CCALI_01309), as in step 9 of reaction sequence 33.
8. (S)-Malate <=> Oxaloacetate. Reaction R00342 (CCALI_00260), as in step 2 of reaction sequence 30.

## Reaction sequence 45
1. Chorismate <=> Anthranilate. Chorismate + Ammonia <=> Anthranilate + Pyruvate + H2O (R00985, EC 4.1.3.27). Catalysed by anthranilate synthase component I: CCALI_00911. Alternatively: Chorismate + L-Glutamine <=> Anthranilate + Pyruvate + L-Glutamate (R00986, EC 4.1.3.27). Catalysed by anthranilate synthase component I: CCALI_00911.
2. Anthranilate <=> N-(5-Phospho-D-ribosyl)anthranilate. N-(5-Phospho-D-ribosyl)anthranilate + Diphosphate <=> Anthranilate + 5-Phospho-alpha-D-ribose 1-diphosphate (R01073, EC 2.4.2.18). Catalysed by anthranilate phosphoribosyltransferase: CCALI_02810.
3. N-(5-Phospho-D-ribosyl)anthranilate <=> 1-(2-Carboxyphenylamino)-1-deoxy-D-ribulose 5-phosphate (R03509, EC 5.3.1.24). Catalysed by phosphoribosylanthranilate isomerase: CCALI_00567.
4. 1-(2-Carboxyphenylamino)-1-deoxy-D-ribulose 5-phosphate <=> Indoleglycerol phosphate. 1-(2-Carboxyphenylamino)-1-deoxy-D-ribulose 5-phosphate <=> Indoleglycerol phosphate + CO2 + H2O (R03508, EC 4.1.1.48). Catalysed by indole-3-glycerol phosphate synthase: CCALI_02809.
5. Indoleglycerol phosphate <=> L-Tryptophan. L-Serine + Indoleglycerol phosphate <=> L-Tryptophan + D-Glyceraldehyde 3-phosphate + H2O (R02722, EC 4.2.1.20). Catalysed by tryptophan synthase alpha chain: CCALI_02664; tryptophan synthase beta chain: CCALI_02665.

## Reaction sequence 46 (genes listed for only part of it)
1. Glycine <=> L-Serine. Reaction R00945 (CCALI_02644), as in step 1 of reaction sequence 21.
2. L-Serine <=> Hydroxypyruvate. L-Serine + Glyoxylate <=> Hydroxypyruvate + Glycine (R00588, EC 2.6.1.45). Catalysed by alanine-glyoxylate transaminase / serine-glyoxylate transaminase / serine-pyruvate transaminase: CCALI_00465.
3. Hydroxypyruvate <=> D-Glycerate. Reaction R01388. No gene is listed for this step.
4. D-Glycerate <=> 2-Phospho-D-glycerate. D-Glycerate + ATP <=> 2-Phospho-D-glycerate + ADP (R08572, EC 2.7.1.165). Catalysed by glycerate 2-kinase: CCALI_01412.
5. 2-Phospho-D-glycerate <=> Phosphoenolpyruvate. Reaction R00658 (CCALI_02199), as in step 9 of reaction sequence 5.
6. Phosphoenolpyruvate <=> Oxaloacetate. Reaction R00345 (CCALI_01823), as in step 1 of reaction sequence 30.
7. Oxaloacetate <=> (S)-Malate. Reaction R00342 (CCALI_00260), as in step 2 of reaction sequence 30.
8. (S)-Malate <=> L-Malyl-CoA. Reaction R01256. No gene is listed for this step.
9. L-Malyl-CoA <=> Glyoxylate. Reaction R00473. No gene is listed for this step.
10. Glyoxylate <=> Glycine. Reaction R00588 (CCALI_00465), as in step 2 of reaction sequence 46.

## Reaction sequence 47 (genes listed for only part of it)
1. Cob(II)yrinate a,c diamide <=> Adenosyl cobyrinate a,c diamide. 2 ATP + 2 Cob(II)yrinate a,c diamide + [Reduced NADPH---hemoprotein reductase] <=> 2 Triphosphate + 2 Adenosyl cobyrinate a,c diamide + [Oxidized NADPH---hemoprotein reductase] (R12184, EC 2.5.1.17). Catalysed by cob(I)alamin adenosyltransferase: CCALI_02176.
2. Adenosyl cobyrinate a,c diamide <=> Adenosyl cobyrinate hexaamide. Reaction R05225. No gene is listed for this step.
3. Adenosyl cobyrinate hexaamide <=> Adenosyl cobinamide. Reaction R07302. No gene is listed for this step.
4. Adenosyl cobinamide <=> Adenosyl cobinamide phosphate. Adenosyl cobinamide + ATP <=> Adenosyl cobinamide phosphate + ADP (R05221, EC 2.7.1.156). Catalysed by adenosylcobinamide kinase / adenosylcobinamide-phosphate guanylyltransferase: CCALI_00154. Alternatively: Adenosyl cobinamide + GTP <=> Adenosyl cobinamide phosphate + GDP (R06558, EC 2.7.1.156). Catalysed by adenosylcobinamide kinase / adenosylcobinamide-phosphate guanylyltransferase: CCALI_00154.
5. Adenosyl cobinamide phosphate <=> Adenosine-GDP-cobinamide. Adenosyl cobinamide phosphate + GTP <=> Adenosine-GDP-cobinamide + Diphosphate (R05222, EC 2.7.7.62). Catalysed by adenosylcobinamide kinase / adenosylcobinamide-phosphate guanylyltransferase: CCALI_00154.
6. New starting compound: Dimethylbenzimidazole <=> N1-(5-Phospho-alpha-D-ribosyl)-5,6-dimethylbenzimidazole. Nicotinate D-ribonucleotide + Dimethylbenzimidazole <=> Nicotinate + N1-(5-Phospho-alpha-D-ribosyl)-5,6-dimethylbenzimidazole + H+ (R04148, EC 2.4.2.21). Catalysed by nicotinate-nucleotide--dimethylbenzimidazole phosphoribosyltransferase: CCALI_00156.
7. N1-(5-Phospho-alpha-D-ribosyl)-5,6-dimethylbenzimidazole <=> alpha-Ribazole. Reaction R04594. No gene is listed for this step.
8. Adenosine-GDP-cobinamide + alpha-Ribazole <=> Cobamide coenzyme. Cobamide coenzyme + GMP <=> Adenosine-GDP-cobinamide + alpha-Ribazole (R05223, EC 2.7.8.26). Catalysed by adenosylcobinamide-GDP ribazoletransferase: CCALI_00157.

## Reaction sequence 48
1. UDP <=> dUDP. Reaction R02018 (CCALI_02898), as in step 7 of reaction sequence 38.
2. dUDP <=> dUTP. Reaction R02331 (CCALI_01204), as in step 8 of reaction sequence 38.
3. dUTP <=> dUMP. dUTP + H2O <=> dUMP + Diphosphate (R02100, EC 3.6.1.23). Catalysed by dUTP diphosphatase: CCALI_01604.
4. dUMP <=> dTMP. 5,10-Methylenetetrahydrofolate + dUMP + NADPH + H+ <=> Tetrahydrofolate + dTMP + NADP+ (R06613, EC 2.1.1.148). Catalysed by thymidylate synthase (FAD): CCALI_02209.
5. dTMP <=> dTDP. ATP + dTMP <=> ADP + dTDP (R02094, EC 2.7.4.9). Catalysed by dTMP kinase: CCALI_02116.
6. dTDP <=> dTTP. ATP + dTDP <=> ADP + dTTP (R02093, EC 2.7.4.6). Catalysed by nucleoside-diphosphate kinase: CCALI_01204.

## Reaction sequence 49 (genes listed for only part of it)
1. L-Aspartate <=> 4-Phospho-L-aspartate. Reaction R00480 (CCALI_00510), as in step 1 of reaction sequence 6.
2. 4-Phospho-L-aspartate <=> L-Aspartate 4-semialdehyde. Reaction R02291 (CCALI_02467), as in step 2 of reaction sequence 6.
3. L-Aspartate 4-semialdehyde <=> L-Homoserine. L-Homoserine + NAD+ <=> L-Aspartate 4-semialdehyde + NADH + H+ (R01773, EC 1.1.1.3). Catalysed by homoserine dehydrogenase: CCALI_00887. Alternatively: L-Homoserine + NADP+ <=> L-Aspartate 4-semialdehyde + NADPH + H+ (R01775, EC 1.1.1.3). Catalysed by homoserine dehydrogenase: CCALI_00887.
4. L-Homoserine <=> O-Succinyl-L-homoserine. Reaction R01777. No gene is listed for this step.
5. O-Succinyl-L-homoserine <=> L-Cystathionine. Reaction R03260. No gene is listed for this step.
6. From the product of step 3: L-Homoserine <=> O-Phospho-L-homoserine. Reaction R01771. No gene is listed for this step.
7. O-Phospho-L-homoserine <=> L-Cystathionine. Reaction R13363. No gene is listed for this step.
8. L-Cystathionine <=> L-Homocysteine. Reaction R01286. No gene is listed for this step.
9. L-Homocysteine <=> L-Methionine. 5-Methyltetrahydrofolate + L-Homocysteine <=> Tetrahydrofolate + L-Methionine (R00946, EC 2.1.1.13). Catalysed by 5-methyltetrahydrofolate--homocysteine methyltransferase: CCALI_00417, CCALI_00440.

## Reaction sequence 50 (genes listed for only part of it)
1. Sedoheptulose 7-phosphate <=> D-glycero-beta-D-manno-Heptose 7-phosphate (R05645, EC 5.3.1.28). Catalysed by D-sedoheptulose 7-phosphate isomerase: CCALI_01559.
2. D-glycero-beta-D-manno-Heptose 7-phosphate <=> D-glycero-beta-D-manno-Heptose 1,7-bisphosphate. ATP + D-glycero-beta-D-manno-Heptose 7-phosphate <=> ADP + D-glycero-beta-D-manno-Heptose 1,7-bisphosphate (R05646, EC 2.7.1.167). Catalysed by D-glycero-beta-D-manno-heptose-7-phosphate kinase: CCALI_02750.
3. D-glycero-beta-D-manno-Heptose 1,7-bisphosphate <=> D-glycero-beta-D-manno-Heptose 1-phosphate. D-glycero-beta-D-manno-Heptose 1,7-bisphosphate + H2O <=> D-glycero-beta-D-manno-Heptose 1-phosphate + Orthophosphate (R05647, EC 3.1.3.82). Catalysed by D-glycero-D-manno-heptose 1,7-bisphosphate phosphatase: CCALI_00671.
4. D-glycero-beta-D-manno-Heptose 1-phosphate <=> ADP-D-glycero-beta-D-manno-heptose. ATP + D-glycero-beta-D-manno-Heptose 1-phosphate <=> Diphosphate + ADP-D-glycero-beta-D-manno-heptose (R05644, EC 2.7.7.70). Catalysed by D-glycero-beta-D-manno-heptose 1-phosphate adenylyltransferase: CCALI_00180.
5. ADP-D-glycero-beta-D-manno-heptose <=> ADP-L-glycero-beta-D-manno-heptose. Reaction R05176. No gene is listed for this step.

## Reaction sequence 51 (genes listed for only part of it)
1. L-Valine <=> 3-Methyl-2-oxobutanoic acid. Reaction R01214 (CCALI_02667), as in step 5 of reaction sequence 3.
2. 3-Methyl-2-oxobutanoic acid <=> 2-Dehydropantoate. 5,10-Methylenetetrahydrofolate + 3-Methyl-2-oxobutanoic acid + H2O <=> Tetrahydrofolate + 2-Dehydropantoate (R01226, EC 2.1.2.11). Catalysed by 3-methyl-2-oxobutanoate hydroxymethyltransferase: CCALI_02262.
3. 2-Dehydropantoate <=> (R)-Pantoate. Reaction R02472. No gene is listed for this step.
4. New starting compound: L-Aspartate <=> beta-Alanine. L-Aspartate <=> beta-Alanine + CO2 (R00489, EC 4.1.1.11). Catalysed by aspartate 1-decarboxylase: CCALI_02692.
5. (R)-Pantoate + beta-Alanine <=> Pantothenate. ATP + (R)-Pantoate + beta-Alanine <=> AMP + Diphosphate + Pantothenate (R02473, EC 6.3.2.1). Catalysed by pantoate--beta-alanine ligase: CCALI_02263.

## Reaction sequence 52 (genes listed for only part of it)
1. Chorismate <=> 3-[(1-Carboxyvinyl)oxy]benzoate. Chorismate <=> 3-[(1-Carboxyvinyl)oxy]benzoate + H2O (R10666, EC 4.2.1.151). Catalysed by chorismate dehydratase: CCALI_00337.
2. 3-[(1-Carboxyvinyl)oxy]benzoate <=> 6-Amino-6-deoxyfutalosine. S-Adenosyl-L-methionine + 3-[(1-Carboxyvinyl)oxy]benzoate + H2O <=> 6-Amino-6-deoxyfutalosine + L-Methionine + HCO3- (R10667, EC 2.5.1.120). Catalysed by aminodeoxyfutalosine synthase: CCALI_00141.
3. 6-Amino-6-deoxyfutalosine <=> Dehypoxanthine futalosine. Reaction R10668. No gene is listed for this step.
4. Dehypoxanthine futalosine <=> Cyclic dehypoxanthine futalosine. Dehypoxanthine futalosine + S-Adenosyl-L-methionine <=> Cyclic dehypoxanthine futalosine + 5'-Deoxyadenosine + L-Methionine (R08588, EC 1.21.98.1). Catalysed by cyclic dehypoxanthinyl futalosine synthase: CCALI_01392.
5. Cyclic dehypoxanthine futalosine <=> 1,4-Dihydroxy-6-naphthoate. Cyclic dehypoxanthine futalosine <=> 1,4-Dihydroxy-6-naphthoate + Glycerone (R08589, EC 4.1.99.29). Catalysed by 5,8-dihydroxy-2-naphthoate synthase: CCALI_02747.

## Reaction sequence 53
1. Chorismate <=> Prephenate (R01715, EC 5.4.99.5). Catalysed by chorismate mutase / prephenate dehydratase: CCALI_01860.
2. Prephenate <=> 3-(4-Hydroxyphenyl)pyruvate. Prephenate + NAD+ <=> 3-(4-Hydroxyphenyl)pyruvate + CO2 + NADH + H+ (R01728, EC 1.3.1.12). Catalysed by prephenate dehydrogenase: CCALI_02526.
3. 3-(4-Hydroxyphenyl)pyruvate <=> L-Tyrosine. L-Tyrosine + 2-Oxoglutarate <=> 3-(4-Hydroxyphenyl)pyruvate + L-Glutamate (R00734, EC 2.6.1.1, 2.6.1.9). Catalysed by aspartate aminotransferase: CCALI_00816; histidinol-phosphate aminotransferase: CCALI_02390.

Name of this pathway: Metabolic pathways - Chthonomonas calidirosea
KEGG pathway ccz01100
